One subsystem of lane122s000517_bin.2.s (franciscozorrilla/soil_auxo), a genome-scale metabolic model of an organism or community that the file does not name: 3 reactions and 9 genes.
The model file names no subsystems; reactions are grouped by the subsystem or pathway that their identifiers have in BiGG, VMH, KEGG or MetaCyc, so a group may be only a fragment of its pathway.

1. L-arginine transport via ABC system, EC 3.6.3.21
   L-Arginine [extracellular space] + ATP [cytosol] + H2O [cytosol] => ADP [cytosol] + L-Arginine [cytosol] + H+ [cytosol] + Phosphate [cytosol]
   Genes: NODE_1_length_1116566_cov_69_660755_217 and NODE_7_length_249673_cov_70_919250_51

2. Raffinose transport via ABC system (import)
   ATP [cytosol] + H2O [cytosol] + Raffinose [extracellular space] => ADP [cytosol] + H+ [cytosol] + Phosphate [cytosol] + Raffinose [cytosol]
   Genes: NODE_7_length_249673_cov_70_919250_3 and NODE_7_length_249673_cov_70_919250_5

3. L-threonine transport via ABC system
   ATP [cytosol] + H2O [cytosol] + L-Threonine [extracellular space] => ADP [cytosol] + H+ [cytosol] + Phosphate [cytosol] + L-Threonine [cytosol]
   Genes: NODE_1_length_1116566_cov_69_660755_239 and NODE_1_length_1116566_cov_69_660755_240 and NODE_1_length_1116566_cov_69_660755_241 and NODE_1_length_1116566_cov_69_660755_242 and NODE_1_length_1116566_cov_69_660755_262

Subsystem: ATP-driven transport